allComparisonData (diCenzo-GC/Tn-Core): Cysteine and methionine metabolism
Organism: an organism or community that the file does not name
10 reactions and 8 genes.
The model file names no subsystems; reactions are grouped by the subsystem or pathway that their identifiers have in BiGG, VMH, KEGG or MetaCyc, so a group may be only a fragment of its pathway.

reaction | equation | compartment | EC | gene rule | PMID
O-Acetyl-L-homoserine acetate-lyase (adding methanethiol) | O-Acetyl-L-homoserine + H2S → H+ + Acetate + Homocysteine | cytosol | 2.5.1.49, 4.2.99.10 | smc02217 | -
O-Acetyl-L-homoserine succinate-lyase (adding cysteine) | O-Acetyl-L-homoserine + L-Cysteine ⇌ Acetate + Cystathionine | cytosol | 2.5.1.48 | smc02595 | -
5-Methyltetrahydrofolate:L-homocysteine S-methyltransferase | Homocysteine + 5-Methyltetrahydrofolate ⇌ L-Methionine + Tetrahydrofolate | cytosol | 2.1.1.13 | smc03112 | -
ATP:L-methione S-adenosyltransferase | ATP + H2O + L-Methionine → PPi + Phosphate + S-Adenosyl-L-methionine | cytosol | 2.5.1.6 | smc01109 | -
S-Adenosyl-L-homocysteine hydrolase | H2O + S-Adenosyl-homocysteine ⇌ Homocysteine + Adenosine | cytosol | 3.3.1.1 | smc02755 | -
Succinyl-CoA:L-homoserine O-succinyltransferase | L-Homoserine + Succinyl-CoA → CoA + O-Succinyl-L-homoserine | cytosol | 2.3.1.46 | smc03797 | -
O-Succinyl-L-homoserine succinate-lyase (adding cysteine) | H2O + O-Succinyl-L-homoserine → H+ + Succinate + NH3 + 2-Oxobutyrate | cytosol | 2.5.1.48, 4.3.1.- | smc02595 | -
O-Succinyl-L-homoserine succinate-lyase (adding cysteine) | H2S + O-Succinyl-L-homoserine → H+ + Homocysteine + Succinate | cytosol | 2.5.1.-, 2.5.1.48 | smc02217 | -
serine O-acetyltransferase | Acetyl-CoA + L-Serine → CoA + O-Acetyl-L-serine | cytosol | 2.3.1.30 | smc02113 | -
O3-Acetyl-L-serine acetate-lyase (adding hydrogen sulfide) | H2S + O-Acetyl-L-serine → H+ + Acetate + L-Cysteine | cytosol | 2.5.1.47, 2.5.1.65 | smc00421 | -

Genes: smc02595, smc02217, smc00421, smc03112, smc03797, smc02113, smc01109, smc02755